Glycerolipid metabolism in an organism or community that the file does not name
Subsystem of Chryseobacterium_0 (cgj-tang/MAMBO_MCMC_run), a genome-scale metabolic model of an organism or community that the file does not name. It holds 3 reactions and 7 genes.
The model file names no subsystems; reactions are grouped by the subsystem or pathway that their identifiers have in BiGG, VMH, KEGG or MetaCyc, so a group may be only a fragment of its pathway.

- NAD + Glycerol ⇌ NADH + H+ + D-Glyceraldehyde in the cytosol_0. Glycerol:NAD+ oxidoreductase (EC 1.1.1.-, 1.1.1.1, 1.1.1.21), encoded by (kb|g.1984.peg.5017) or (kb|g.1984.peg.520) or (kb|g.1984.peg.5001) or (kb|g.1984.peg.1653).
- H2O + NAD + D-Glyceraldehyde → NADH + 2 H+ + Glycerate in the cytosol_0. D-Glyceraldehyde:NAD+ oxidoreductase (EC 1.2.1.3), encoded by kb|g.1984.peg.1792.
- ATP + Glycerol ⇌ ADP + Glycerol-3-phosphate in the cytosol_0. ATP:glycerol 3-phosphotransferase (EC 2.7.1.30), encoded by (kb|g.1984.peg.3571) or (kb|g.1984.peg.5056).